One subsystem of Lactobacillus crispatus strain UMNLC20 (Tjmoutinho/Lactobacillus), a genome-scale metabolic model of Lactobacillus crispatus: 4 reactions and 5 genes.
The model file names no subsystems; reactions are grouped by the subsystem or pathway that their identifiers have in BiGG, VMH, KEGG or MetaCyc, so a group may be only a fragment of its pathway.

- D-Mucic acid → H2O + 5-Dehydro-4-deoxy-D-glucarate in the cytosol. galactarate hydro-lyase (5-dehydro-4-deoxy-D-glucarate-forming) (EC 4.2.1.42), encoded by 47770__SBML_DOTTSBML_DOT__peg_._1466 or 47770__SBML_DOTTSBML_DOT__peg_._446.
- D-Glucarate → H2O + 2-Dehydro-3-deoxy-D-glucarate in the cytosol. D-glucarate hydro-lyase (EC 4.2.1.40), encoded by 47770__SBML_DOTTSBML_DOT__peg_._873 or 47770__SBML_DOTTSBML_DOT__peg_._874.
- D-Glucarate → H2O + 5-Dehydro-4-deoxy-D-glucarate in the cytosol. D-Glucarate hydro-lyase (EC 4.2.1.40), encoded by 47770__SBML_DOTTSBML_DOT__peg_._873 or 47770__SBML_DOTTSBML_DOT__peg_._874.
- Phosphate + H+ + GDP-L-galactose ⇌ GDP + L-Galactose 1-phosphate in the cytosol. rxn07493 (EC 2.7.7.-, 2.7.7.69), encoded by 47770__SBML_DOTTSBML_DOT__peg_._1132.

Subsystem: Ascorbate and aldarate metabolism